One subsystem of Pichia stipitis (Fxe/biomodels), a genome-scale metabolic model of Scheffersomyces stipitis: 13 reactions.

reaction | equation | compartment | EC | gene rule | PMID
ATP:alpha-D-glucose 6-phosphotransferase | ATP [cytosol] + alpha-D-Glucose [extracellular] → ADP [cytosol] + alpha-D-Glucose 6-phosphate [cytosol] | several | - | - | -
D-Glucose-6-phosphate phosphohydrolase | alpha-D-Glucose 6-phosphate + H2O → alpha-D-Glucose + Orthophosphate | cytosol | - | - | -
D-Glucose 1-epimerase | alpha-D-Glucose ⇌ beta-D-Glucose | cytosol | - | - | -
beta-D-Glucose 6-phosphate ketol-isomerase | alpha-D-Glucose 6-phosphate ⇌ beta-D-Fructose 6-phosphate | cytosol | - | - | -
ATP:D-fructose-6-phosphate 1-phosphotransferase | ATP + beta-D-Fructose 6-phosphate → ADP + beta-D-Fructose 1,6-bisphosphate | cytosol | - | - | -
beta-D-Fructose 1,6-bisphosphate 1-phosphohydrolase | H2O + beta-D-Fructose 1,6-bisphosphate ⇌ Orthophosphate + beta-D-Fructose 6-phosphate | cytosol | - | - | -
beta-D-fructose-1,6-bisphosphate D-glyceraldehyde-3-phosphate-lyase | beta-D-Fructose 1,6-bisphosphate ⇌ Glycerone phosphate + D-Glyceraldehyde 3-phosphate | cytosol | - | - | -
D-glyceraldehyde-3-phosphate aldose-ketose-isomerase | D-Glyceraldehyde 3-phosphate ⇌ Glycerone phosphate | cytosol | - | - | -
D-glyceraldehyde-3-phosphate:NAD+ oxidoreductase (phosphorylating) | Orthophosphate + D-Glyceraldehyde 3-phosphate + NAD+ ⇌ 3-Phospho-D-glyceroyl phosphate + NADH + H+ | cytosol | - | - | -
ATP:3-phospho-D-glycerate 1-phosphotransferase | ATP + 3-Phospho-D-glycerate ⇌ ADP + 3-Phospho-D-glyceroyl phosphate | cytosol | - | - | -
2-phospho-D-glycerate hydro-lyase (phosphoenolpyruvate-forming) | 2-Phospho-D-glycerate ⇌ H2O + Phosphoenolpyruvate | cytosol | - | - | -
ATP:pyruvate 2-O-phosphotransferase | ADP + Phosphoenolpyruvate → ATP + Pyruvate | cytosol | - | - | -
2-Phospho-D-glycerate 2,3-phosphomutase | 2-Phospho-D-glycerate ⇌ 3-Phospho-D-glycerate | cytosol | - | - | -

Subsystem: Glycolysis / Gluconeogenesis